Pentose phosphate pathway - Chlamydia trachomatis B/TZ1A828/OT
KEGG pathway ctz00030
Organism: Chlamydia trachomatis B/TZ1A828/OT (Prokaryotes > Bacteria > Chlamydiota > Chlamydia)
Derived from the reference map by orthology, which does not show that the pathway is active here.
Class: Metabolism > Carbohydrate metabolism

Pentose phosphate pathway (Pentose phosphate cycle) (module M00004, complete in this genome):
1. beta-D-Glucose 6-phosphate => D-Glucono-1,5-lactone 6-phosphate. beta-D-Glucose 6-phosphate + NADP+ <=> D-Glucono-1,5-lactone 6-phosphate + NADPH + H+ (R02736, EC 1.1.1.363, 1.1.1.49). Catalysed by glucose-6-phosphate 1-dehydrogenase: zwf (CTB_1791). Alternatively: beta-D-Glucose 6-phosphate + NAD+ <=> D-Glucono-1,5-lactone 6-phosphate + NADH + H+ (R10907, EC 1.1.1.363). Catalysed by glucose-6-phosphate 1-dehydrogenase: zwf.
2. D-Glucono-1,5-lactone 6-phosphate => 6-Phospho-D-gluconate. D-Glucono-1,5-lactone 6-phosphate + H2O <=> 6-Phospho-D-gluconate (R02035, EC 3.1.1.31). Catalysed by 6-phosphogluconolactonase: devB (CTB_1801).
3. 6-Phospho-D-gluconate => D-Ribulose 5-phosphate. 6-Phospho-D-gluconate + NADP+ <=> D-Ribulose 5-phosphate + CO2 + NADPH + H+ (R01528, EC 1.1.1.44). Catalysed by 6-phosphogluconate dehydrogenase: gnd (CTB_0621). Alternatively: 6-Phospho-D-gluconate + NAD+ <=> D-Ribulose 5-phosphate + CO2 + NADH + H+ (R10221, EC 1.1.1.343). Catalysed by 6-phosphogluconate dehydrogenase: gnd.
4. D-Ribulose 5-phosphate <=> D-Xylulose 5-phosphate (R01529, EC 5.1.3.1). Catalysed by ribulose-phosphate 3-epimerase: araD (CTB_1201).
5. From the product of step 3: D-Ribulose 5-phosphate <=> D-Ribose 5-phosphate. D-Ribose 5-phosphate <=> D-Ribulose 5-phosphate (R01056, EC 5.3.1.6). Catalysed by ribose 5-phosphate isomerase A: rpiA (CTB_2071).
6. D-Ribose 5-phosphate + D-Xylulose 5-phosphate <=> Sedoheptulose 7-phosphate + D-Glyceraldehyde 3-phosphate. Sedoheptulose 7-phosphate + D-Glyceraldehyde 3-phosphate <=> D-Ribose 5-phosphate + D-Xylulose 5-phosphate (R01641, EC 2.2.1.1). Catalysed by transketolase: tktB (CTB_7551).
7. Sedoheptulose 7-phosphate + D-Glyceraldehyde 3-phosphate <=> D-Erythrose 4-phosphate + D-Fructose 6-phosphate (R08575, EC 2.2.1.2). Catalysed by transaldolase: tal (CTB_3081).
8. D-Erythrose 4-phosphate + D-Xylulose 5-phosphate <=> D-Fructose 6-phosphate + D-Glyceraldehyde 3-phosphate. D-Fructose 6-phosphate + D-Glyceraldehyde 3-phosphate <=> D-Erythrose 4-phosphate + D-Xylulose 5-phosphate (R01067, EC 2.2.1.1). Catalysed by transketolase: tktB.
9. D-Fructose 6-phosphate <=> alpha-D-Glucose 6-phosphate. alpha-D-Glucose 6-phosphate <=> D-Fructose 6-phosphate (R13199, EC 5.3.1.9). Catalysed by glucose-6-phosphate isomerase: pgi (CTB_3761).
10. alpha-D-Glucose 6-phosphate <=> beta-D-Glucose 6-phosphate (R02739, EC 5.3.1.9). Catalysed by glucose-6-phosphate isomerase: pgi.

Further reactions:
  D-Fructose 6-phosphate => D-Fructose 1,6-bisphosphate. ATP + D-Fructose 6-phosphate <=> ADP + D-Fructose 1,6-bisphosphate (R00756, EC 2.7.1.11). Catalysed by 6-phosphofructokinase 1: pfkA (CTB_1991).
  D-Fructose 1,6-bisphosphate <=> D-Glyceraldehyde 3-phosphate. D-Fructose 1,6-bisphosphate <=> Glycerone phosphate + D-Glyceraldehyde 3-phosphate (R01068, EC 4.1.2.13). Catalysed by fructose-bisphosphate aldolase, class I: dhnA (CTB_2091).
  D-Fructose 6-phosphate <=> D-Fructose 1,6-bisphosphate. Diphosphate + D-Fructose 6-phosphate <=> Orthophosphate + D-Fructose 1,6-bisphosphate (R00764, EC 2.7.1.90). Catalysed by diphosphate-dependent phosphofructokinase: pfkA_2 (CTB_2011).
  alpha-D-Glucose 6-phosphate <=> beta-D-Fructose 6-phosphate (R02740, EC 5.3.1.9). Catalysed by glucose-6-phosphate isomerase: pgi.

Modules complete in this genome:
  Pentose phosphate pathway (Pentose phosphate cycle) (M00004)
  Pentose phosphate pathway, oxidative phase, glucose-6P => ribulose-5P (M00006)
  Pentose phosphate pathway, non-oxidative phase, fructose-6P => ribose-5P (M00007)
